Metabolic pathways - Microbulbifer aggregans (part 8 of 8)
KEGG pathway micc01100
Organism: Microbulbifer aggregans (Prokaryotes > Bacteria > other Gammaproteobacteria > Microbulbifer)
The steps and any description are KEGG's general ones. This genome's genes are matched to them by orthology.

Further reactions
  CDP-diacylglycerol <=> Phosphatidylglycerophosphate. CDP-diacylglycerol + sn-Glycerol 3-phosphate <=> CMP + Phosphatidylglycerophosphate (R01801, EC 2.7.8.5). Catalysed by CDP-diacylglycerol---glycerol-3-phosphate 3-phosphatidyltransferase: pgsA_2 (AUP74_02467).
  Phosphatidylglycerophosphate <=> Phosphatidylglycerol. Phosphatidylglycerophosphate + H2O <=> Phosphatidylglycerol + Orthophosphate (R02029, EC 3.1.3.27). Catalysed by phosphatidylglycerophosphatase A: pgpA (AUP74_00307).
  CDP-diacylglycerol + Phosphatidylglycerol <=> Cardiolipin. Phosphatidylglycerol + CDP-diacylglycerol <=> Cardiolipin + CMP (R02030, EC 2.7.8.41). Catalysed by cardiolipin synthase (CMP-forming): pgsA_1 (AUP74_00920).
  Cardiolipin <=> Phosphatidylglycerol. Phosphatidylglycerol + Phosphatidylethanolamine <=> Cardiolipin + Ethanolamine (R11062, EC 2.7.8.-). Catalysed by cardiolipin synthase C: clsB (AUP74_00270), clsA (AUP74_02754).
  D-Glucose 6-phosphate <=> D-Glucose. ATP + D-Glucose <=> ADP + D-Glucose 6-phosphate (R00299, EC 2.7.1.2). Catalysed by glucokinase: glk_1, glk_2; glucokinase: nagK.
  D-Glucose 6-phosphate <=> D-Fructose 6-phosphate (R00771, EC 5.3.1.9). Catalysed by glucose-6-phosphate isomerase: pgi_1, pgi_2, pgi_3.
  Lactosylceramide sulfate <=> Gangliotriaosylceramide-II3 sulfate. Gangliotriaosylceramide-II3 sulfate + H2O <=> Lactosylceramide sulfate + N-Acetyl-D-galactosamine (R12963, EC 3.2.1.52). Catalysed by hexosaminidase: chb.
  Glutathione <=> Cys-Gly. Glutathione + H2O <=> Cys-Gly + L-Glutamate (R00494, EC 3.4.19.13). Catalysed by gamma-glutamyltranspeptidase / glutathione hydrolase: ggt_1 (AUP74_00803), ggt_2 (AUP74_01822), ywrD (AUP74_02046).
  Cys-Gly <=> Glycine + L-Cysteine. Cys-Gly + H2O <=> L-Cysteine + Glycine (R00899, EC 3.4.11.1, 3.4.11.2, 3.4.11.23, 3.4.13.-). Catalysed by leucyl aminopeptidase: pepA (AUP74_01885); aminopeptidase N: pepN_1 (AUP74_00538), pepN_2 (AUP74_00539), pepN_5 (AUP74_02047); dipeptidase D: pepD (AUP74_03032); PepB aminopeptidase: pepB (AUP74_01261).
  Glutathione <=> (5-L-Glutamyl)-L-amino acid. Glutathione + L-Amino acid <=> Cys-Gly + (5-L-Glutamyl)-L-amino acid (R01262, EC 2.3.2.2). Catalysed by gamma-glutamyltranspeptidase / glutathione hydrolase: ggt_1, ggt_2, ywrD.
  Glutathione <=> R-S-Glutathione. RX + Glutathione <=> Halide + R-S-Glutathione (R03522, EC 2.5.1.18). Catalysed by glutathione S-transferase: yibF (AUP74_00249), AUP74_00520, gstB (AUP74_00868), sspA_1 (AUP74_02782), AUP74_02903.
  R-S-Glutathione <=> R-S-Cysteinylglycine. R-S-Glutathione + H2O <=> R-S-Cysteinylglycine + L-Glutamate (R03916, EC 2.3.2.2). Catalysed by gamma-glutamyltranspeptidase / glutathione hydrolase: ggt_1, ggt_2, ywrD.
  R-S-Cysteinylglycine <=> S-Substituted L-cysteine. R-S-Cysteinylglycine + H2O <=> S-Substituted L-cysteine + Glycine (R04951, EC 3.4.11.1, 3.4.11.2, 3.4.11.23, 3.4.13.-). Catalysed by leucyl aminopeptidase: pepA; aminopeptidase N: pepN_1, pepN_2, pepN_5; dipeptidase D: pepD; PepB aminopeptidase: pepB.
  Glutathione disulfide <=> Glutathione. 2 Glutathione + NADP+ <=> Glutathione disulfide + NADPH + H+ (R00115, EC 1.8.1.7). Catalysed by glutathione reductase (NADPH): garB (AUP74_02248).
  Glutathione disulfide <=> Glutathione. Hydrogen peroxide + 2 Glutathione <=> Glutathione disulfide + 2 H2O (R00274, EC 1.11.1.9). Catalysed by glutathione peroxidase: gpx1 (AUP74_01478).
  4-Hydroxy-2-oxoglutarate <=> Glyoxylate. 4-Hydroxy-2-oxoglutarate <=> Pyruvate + Glyoxylate (R00470, EC 4.1.3.42). Catalysed by 2-dehydro-3-deoxyphosphogluconate aldolase / (4S)-4-hydroxy-2-oxoglutarate aldolase: eda.
  L-Asparagine <=> L-Aspartate. L-Asparagine + H2O <=> L-Aspartate + Ammonia (R00485, EC 3.5.1.1). Catalysed by L-asparaginase: ansA (AUP74_00576); L-asparaginase / beta-aspartyl-peptidase: iaaA (AUP74_02182).
  Nitrile <=> Ammonia. Nitrile + 2 H2O <=> Carboxylate + Ammonia (R00540, EC 3.5.5.1). Catalysed by nitrilase: amiF, ramA.
  ITP <=> IMP. ITP + H2O <=> IMP + Diphosphate (R00720, EC 3.6.1.66). Catalysed by XTP/dITP diphosphohydrolase: rdgB; nucleoside triphosphate diphosphatase: mazG.
  ITP <=> IDP. ATP + IDP <=> ADP + ITP (R00722, EC 2.7.4.6). Catalysed by nucleoside-diphosphate kinase: ndk.
  Ethanol <=> Acetaldehyde. Ethanol + NADP+ <=> Acetaldehyde + NADPH + H+ (R00746, EC 1.1.1.2). Catalysed by alcohol/geraniol dehydrogenase (NADP+): ahr (AUP74_00824); alcohol dehydrogenase (NADP+): adhC2 (AUP74_02522).
  Ethanol <=> Acetaldehyde. Ethanol + NAD+ <=> Acetaldehyde + NADH + H+ (R00754, EC 1.1.1.1). Catalysed by S-(hydroxymethyl)glutathione dehydrogenase / alcohol dehydrogenase: frmA.
  ADP-ribose <=> D-Ribose 5-phosphate. ADP-ribose + H2O <=> AMP + D-Ribose 5-phosphate (R01054, EC 3.6.1.13, 3.6.1.-). Catalysed by ADP-ribose diphosphatase: nudF (AUP74_00435).
  O-Acetyl-L-homoserine <=> L-Homocysteine. O-Acetyl-L-homoserine + Hydrogen sulfide <=> L-Homocysteine + Acetate (R01287, EC 2.5.1.49). Catalysed by O-acetylhomoserine (thiol)-lyase: mdeA_1.
  Acyl-[acyl-carrier protein] <=> trans-2,3-Dehydroacyl-[acyl-carrier protein]. Acyl-[acyl-carrier protein] + NADP+ <=> trans-2,3-Dehydroacyl-[acyl-carrier protein] + NADPH + H+ (R01404, EC 1.3.1.-). Catalysed by mitochondrial enoyl-[acyl-carrier protein] reductase / trans-2-enoyl-CoA reductase: qorA_2.
  5-Methylcytosine <=> Thymine. 5-Methylcytosine + H2O <=> Thymine + Ammonia (R01411, EC 3.5.4.1). Catalysed by cytosine/creatinine deaminase: tadA_2.
  Cob(I)alamin <=> Cobamide coenzyme. ATP + Cob(I)alamin <=> Triphosphate + Cobamide coenzyme (R01492, EC 2.5.1.17). Catalysed by cob(I)alamin adenosyltransferase: btuR.
  Deoxycytidine <=> dCMP. dCMP + H2O <=> Deoxycytidine + Orthophosphate (R01664, EC 3.1.3.5). Catalysed by 5'-nucleotidase: AUP74_02611.
  Pyridoxal <=> Pyridoxamine. Pyridoxamine + H2O + Oxygen <=> Pyridoxal + Ammonia + Hydrogen peroxide (R01710, EC 1.4.3.5). Catalysed by pyridoxamine 5'-phosphate oxidase: pdxH.
  Pyridoxal <=> Pyridoxine. Pyridoxine + Oxygen <=> Pyridoxal + Hydrogen peroxide (R01711, EC 1.4.3.5). Catalysed by pyridoxamine 5'-phosphate oxidase: pdxH.
  (R)-S-Lactoylglutathione <=> (R)-Lactate. (R)-S-Lactoylglutathione + H2O <=> Glutathione + (R)-Lactate (R01736, EC 3.1.2.6). Catalysed by hydroxyacylglutathione hydrolase: AUP74_00391, gloB_2 (AUP74_02267), blh_2 (AUP74_02298).
  O-Acetyl-L-homoserine <=> L-Homoserine. Acetyl-CoA + L-Homoserine <=> CoA + O-Acetyl-L-homoserine (R01776, EC 2.3.1.31). Catalysed by homoserine O-acetyltransferase/O-succinyltransferase: metX.
  D-Glucosamine <=> D-Glucosamine 6-phosphate. ATP + D-Glucosamine <=> ADP + D-Glucosamine 6-phosphate (R01961, EC 2.7.1.8). Catalysed by glucosamine kinase: gspK_1 (AUP74_00061), gspK_3 (AUP74_02805).
  O-Acetyl-L-homoserine <=> L-Homocysteine. O-Acetyl-L-homoserine + Thiosulfate + Thioredoxin + H+ <=> L-Homocysteine + Sulfite + Thioredoxin disulfide + Acetate (R02026). Catalysed by O-acetylhomoserine (thiol)-lyase: mdeA_1.
  Imidazole-4-acetaldehyde <=> Imidazole-4-acetate. Imidazole-4-acetaldehyde + NAD+ + H2O <=> Imidazole-4-acetate + NADH + H+ (R04065, EC 1.2.1.3). Catalysed by aldehyde dehydrogenase (NAD+): AUP74_00937, alkH, ald_2.
  N-Methylhistamine <=> Methylimidazole acetaldehyde. N-Methylhistamine + H2O + Oxygen <=> Methylimidazole acetaldehyde + Ammonia + Hydrogen peroxide (R04674, EC 1.4.3.4). Catalysed by monoamine oxidase: rebO, puo.
  Arachidonate <=> Phosphatidylcholine. Phosphatidylcholine + H2O <=> 1-Acyl-sn-glycero-3-phosphocholine + Arachidonate (R01317, EC 3.1.1.4). Catalysed by phospholipase A1/A2: pldA.
  Nicotinamide-beta-riboside <=> Nicotinamide D-ribonucleotide. Nicotinamide D-ribonucleotide + H2O <=> Nicotinamide-beta-riboside + Orthophosphate (R02323, EC 3.1.3.5). Catalysed by 5'-nucleotidase: AUP74_02611.
  Nicotinamide D-ribonucleotide <=> NAD+. NAD+ + H2O <=> AMP + Nicotinamide D-ribonucleotide (R00103, EC 3.6.1.22, 3.6.1.9). Catalysed by NAD+ diphosphatase: nudC; nucleoside triphosphate diphosphatase: mazG.
  Nicotinamide D-ribonucleotide <=> NAD+. ATP + Nicotinamide D-ribonucleotide <=> Diphosphate + NAD+ (R00137, EC 2.7.7.18). Catalysed by nicotinate-nucleotide adenylyltransferase: nadD.
  Nicotinamide D-ribonucleotide <=> Nicotinamide. Nicotinamide D-ribonucleotide + Diphosphate <=> Nicotinamide + 5-Phospho-alpha-D-ribose 1-diphosphate (R01271, EC 2.4.2.12). Catalysed by nicotinamide phosphoribosyltransferase: AUP74_01001.
  Nicotinamide D-ribonucleotide <=> Nicotinate D-ribonucleotide. Nicotinamide D-ribonucleotide + H2O <=> Nicotinate D-ribonucleotide + Ammonia (R02322, EC 3.5.1.42). Catalysed by nicotinamide-nucleotide amidase: pncC (AUP74_02065).
  Deoxyuridine <=> dUMP. dUMP + H2O <=> Deoxyuridine + Orthophosphate (R02102, EC 3.1.3.5). Catalysed by 5'-nucleotidase: AUP74_02611.
  Deoxyuridine <=> Uracil. Deoxyuridine + Orthophosphate <=> Uracil + 2-Deoxy-D-ribose 1-phosphate (R02484, EC 2.4.2.4). Catalysed by thymidine phosphorylase: deoA.
  (R)-S-Lactoylglutathione <=> Methylglyoxal. (R)-S-Lactoylglutathione <=> Glutathione + Methylglyoxal (R02530, EC 4.4.1.5). Catalysed by lactoylglutathione lyase: gloA (AUP74_03022).
  beta-D-Fructose 6-phosphate <=> alpha-D-Glucose 6-phosphate. alpha-D-Glucose 6-phosphate <=> beta-D-Fructose 6-phosphate (R02740, EC 5.3.1.9). Catalysed by glucose-6-phosphate isomerase: pgi_1, pgi_2, pgi_3.
  3-Oxoacyl-[acyl-carrier protein] <=> (3R)-3-Hydroxyacyl-[acyl-carrier protein]. (3R)-3-Hydroxyacyl-[acyl-carrier protein] + NADP+ <=> 3-Oxoacyl-[acyl-carrier protein] + NADPH + H+ (R02767, EC 1.1.1.100). Catalysed by 3-oxoacyl-[acyl-carrier protein] reductase: fabG_4, fabG_6, fabG_11.
  (3R)-3-Hydroxyacyl-[acyl-carrier protein] <=> trans-2,3-Dehydroacyl-[acyl-carrier protein]. (3R)-3-Hydroxyacyl-[acyl-carrier protein] <=> trans-2,3-Dehydroacyl-[acyl-carrier protein] + H2O (R10208, EC 4.2.1.59). Catalysed by 3-hydroxyacyl-[acyl-carrier protein] dehydratase / trans-2-decenoyl-[acyl-carrier protein] isomerase: fabA; 3-hydroxyacyl-[acyl-carrier-protein] dehydratase: fabZ.
  UDP-N-acetylmuramoyl-L-alanine <=> UDP-N-acetylmuramoyl-L-alanyl-D-glutamate. ATP + UDP-N-acetylmuramoyl-L-alanine + D-Glutamate <=> ADP + Orthophosphate + UDP-N-acetylmuramoyl-L-alanyl-D-glutamate (R02783, EC 6.3.2.9). Catalysed by UDP-N-acetylmuramoylalanine--D-glutamate ligase: murD (AUP74_03372).
  UDP-N-acetylmuramoyl-L-alanyl-gamma-D-glutamyl-L-lysine <=> UDPMurNAc(oyl-L-Ala-D-gamma-Glu-L-Lys-D-Ala-D-Ala). ATP + UDP-N-acetylmuramoyl-L-alanyl-gamma-D-glutamyl-L-lysine + D-Alanyl-D-alanine <=> ADP + Orthophosphate + UDPMurNAc(oyl-L-Ala-D-gamma-Glu-L-Lys-D-Ala-D-Ala) (R04573, EC 6.3.2.10). Catalysed by UDP-N-acetylmuramoyl-tripeptide--D-alanyl-D-alanine ligase: murF.
  UDPMurNAc(oyl-L-Ala-D-gamma-Glu-L-Lys-D-Ala-D-Ala) <=> MurAc(oyl-L-Ala-D-gamma-Glu-L-Lys-D-Ala-D-Ala)-diphospho-undecaprenol. UDPMurNAc(oyl-L-Ala-D-gamma-Glu-L-Lys-D-Ala-D-Ala) + di-trans,poly-cis-Undecaprenyl phosphate <=> UMP + MurAc(oyl-L-Ala-D-gamma-Glu-L-Lys-D-Ala-D-Ala)-diphospho-undecaprenol (R05629, EC 2.7.8.13). Catalysed by phospho-N-acetylmuramoyl-pentapeptide-transferase: mraY.
  MurAc(oyl-L-Ala-D-gamma-Glu-L-Lys-D-Ala-D-Ala)-diphospho-undecaprenol <=> Undecaprenyl-diphospho-N-acetylmuramoyl-(N-acetylglucosamine)-L-alanyl-gamma-D-glutamyl-L-lysyl-D-alanyl-D-alanine. MurAc(oyl-L-Ala-D-gamma-Glu-L-Lys-D-Ala-D-Ala)-diphospho-undecaprenol + UDP-N-acetyl-alpha-D-glucosamine <=> Undecaprenyl-diphospho-N-acetylmuramoyl-(N-acetylglucosamine)-L-alanyl-gamma-D-glutamyl-L-lysyl-D-alanyl-D-alanine + UDP (R05662, EC 2.4.1.227). Catalysed by UDP-N-acetylglucosamine--N-acetylmuramyl-(pentapeptide) pyrophosphoryl-undecaprenol N-acetylglucosamine transferase: murG.
  XTP <=> Xanthosine 5'-phosphate. XTP + H2O <=> Xanthosine 5'-phosphate + Diphosphate (R02720, EC 3.6.1.66). Catalysed by XTP/dITP diphosphohydrolase: rdgB.
  5-Hydroxyindoleacetaldehyde <=> Serotonin. Serotonin + H2O + Oxygen <=> 5-Hydroxyindoleacetaldehyde + Ammonia + Hydrogen peroxide (R02908, EC 1.4.3.4). Catalysed by monoamine oxidase: rebO, puo.
  Pantetheine <=> Pantetheine 4'-phosphate. ATP + Pantetheine <=> ADP + Pantetheine 4'-phosphate (R02971, EC 2.7.1.33). Catalysed by type III pantothenate kinase: coaX.
  Reduced coenzyme F420 <=> Coenzyme F420. Coenzyme F420 + Hydrogen <=> Reduced coenzyme F420 (R03025, EC 1.12.98.1). Catalysed by coenzyme F420 hydrogenase subunit beta: AUP74_01017.
  Leukotriene B4 <=> Leukotriene A4. Leukotriene A4 + H2O <=> Leukotriene B4 (R03057, EC 3.3.2.6). Catalysed by leukotriene-A4 hydrolase: pepN_4 (AUP74_01229).
  UDP-N-acetylmuramoyl-L-alanine <=> UDP-N-acetylmuramate. ATP + UDP-N-acetylmuramate + L-Alanine <=> ADP + Orthophosphate + UDP-N-acetylmuramoyl-L-alanine (R03193, EC 6.3.2.8). Catalysed by UDP-N-acetylmuramate--alanine ligase: murC (AUP74_03369).
  4-Trimethylammoniobutanal <=> 4-Trimethylammoniobutanoate. 4-Trimethylammoniobutanal + NAD+ + H2O <=> 4-Trimethylammoniobutanoate + NADH + H+ (R03283, EC 1.2.1.3). Catalysed by aldehyde dehydrogenase (NAD+): AUP74_00937, alkH, ald_2.
  Carbamate <=> Carbamoyl phosphate. ATP + Carbamate <=> ADP + Carbamoyl phosphate (R01395, EC 6.3.5.5). Catalysed by carbamoyl-phosphate synthase large subunit: carB; carbamoyl-phosphate synthase small subunit: carA.
  L-Selenocysteine <=> L-Alanine + Hydrogen selenide. L-Selenocysteine + Reduced acceptor <=> Hydrogen selenide + L-Alanine + Acceptor (R03599, EC 4.4.1.16). Catalysed by cysteine desulfurase / selenocysteine lyase: sufS (AUP74_02237).
  Hydrogen selenide <=> Selenophosphoric acid. ATP + Hydrogen selenide + H2O <=> AMP + Selenophosphoric acid + Orthophosphate (R03595, EC 2.7.9.3). Catalysed by selenide, water dikinase: selD (AUP74_00376).
  Linoleate <=> Phosphatidylcholine. Phosphatidylcholine + H2O <=> 1-Acyl-sn-glycero-3-phosphocholine + Linoleate (R07064, EC 3.1.1.4). Catalysed by phospholipase A1/A2: pldA.
  Glutaminyl-tRNA <=> L-Glutamine. ATP + L-Glutamine + tRNA(Gln) <=> AMP + Diphosphate + Glutaminyl-tRNA (R03652, EC 6.1.1.18). Catalysed by glutaminyl-tRNA synthetase: glnS (AUP74_02336).
  Aminoacetone <=> Methylglyoxal. Aminoacetone + H2O + Oxygen <=> Methylglyoxal + Ammonia + Hydrogen peroxide (R02529, EC 1.4.3.4). Catalysed by monoamine oxidase: rebO, puo.
  Phylloquinone <=> Phylloquinol. Phylloquinone + NADH + H+ <=> Phylloquinol + NAD+ (R03816, EC 1.6.5.2). Catalysed by NAD(P)H dehydrogenase (quinone): AUP74_03220.
  Glutaminyl-tRNA <=> L-Glutamyl-tRNA(Gln). Glutaminyl-tRNA + L-Glutamate + Orthophosphate + ADP <=> L-Glutamyl-tRNA(Gln) + L-Glutamine + ATP + H2O (R03905, EC 6.3.5.7). Catalysed by aspartyl-tRNA(Asn)/glutamyl-tRNA(Gln) amidotransferase subunit A: gatA_1 (AUP74_00020), aam_1 (AUP74_01747); aspartyl-tRNA(Asn)/glutamyl-tRNA(Gln) amidotransferase subunit B: gatB (AUP74_00021); aspartyl-tRNA(Asn)/glutamyl-tRNA(Gln) amidotransferase subunit C: gatC (AUP74_00019).
  3-Hydroxyisovaleryl-CoA <=> 3-Methylcrotonyl-CoA. 3-Hydroxyisovaleryl-CoA <=> 3-Methylcrotonyl-CoA + H2O (R04137, EC 4.2.1.17). Catalysed by 3-hydroxyacyl-CoA dehydrogenase / enoyl-CoA hydratase / 3-hydroxybutyryl-CoA epimerase: fadJ; 3-hydroxyacyl-CoA dehydrogenase / enoyl-CoA hydratase / 3-hydroxybutyryl-CoA epimerase / enoyl-CoA isomerase: fadB_1.
  Globoside <=> alpha-D-Galactosyl-(1->4)-beta-D-galactosyl-(1->4)-beta-D-glucosyl-(1<->1)-ceramide. alpha-D-Galactosyl-(1->4)-beta-D-galactosyl-(1->4)-beta-D-glucosyl-(1<->1)-ceramide + N-Acetyl-D-galactosamine <=> Globoside + H2O (R04184, EC 3.2.1.52). Catalysed by hexosaminidase: chb.
  (2S,3S)-3-Hydroxy-2-methylbutanoyl-CoA <=> 2-Methylacetoacetyl-CoA. (2S,3S)-3-Hydroxy-2-methylbutanoyl-CoA + NAD+ <=> 2-Methylacetoacetyl-CoA + NADH + H+ (R04203, EC 1.1.1.35). Catalysed by 3-hydroxyacyl-CoA dehydrogenase / enoyl-CoA hydratase / 3-hydroxybutyryl-CoA epimerase: fadJ; 3-hydroxyacyl-CoA dehydrogenase / enoyl-CoA hydratase / 3-hydroxybutyryl-CoA epimerase / enoyl-CoA isomerase: fadB_1.
  (2S,3S)-3-Hydroxy-2-methylbutanoyl-CoA <=> 2-Methylbut-2-enoyl-CoA. (2S,3S)-3-Hydroxy-2-methylbutanoyl-CoA <=> 2-Methylbut-2-enoyl-CoA + H2O (R04204, EC 4.2.1.17). Catalysed by 3-hydroxyacyl-CoA dehydrogenase / enoyl-CoA hydratase / 3-hydroxybutyryl-CoA epimerase: fadJ; 3-hydroxyacyl-CoA dehydrogenase / enoyl-CoA hydratase / 3-hydroxybutyryl-CoA epimerase / enoyl-CoA isomerase: fadB_1.
  2-Methylbut-2-enoyl-CoA <=> (S)-2-Methylbutanoyl-CoA. (S)-2-Methylbutanoyl-CoA + Acceptor <=> 2-Methylbut-2-enoyl-CoA + Reduced acceptor (R03172, EC 1.3.8.7). Catalysed by acyl-CoA dehydrogenase: bbsG, mmgC_4.
  N-Acetyl-D-galactosaminyl-(N-acetylneuraminyl)-D-galactosyl-D-glucosylceramide <=> GM3. N-Acetyl-D-galactosaminyl-(N-acetylneuraminyl)-D-galactosyl-D-glucosylceramide + H2O <=> GM3 + N-Acetyl-D-galactosamine (R04586, EC 3.2.1.52). Catalysed by hexosaminidase: chb.
  5-Hydroxyindoleacetaldehyde <=> 5-Hydroxyindoleacetate. 5-Hydroxyindoleacetaldehyde + NAD+ + H2O <=> 5-Hydroxyindoleacetate + H+ + NADH (R04903, EC 1.2.1.3). Catalysed by aldehyde dehydrogenase (NAD+): AUP74_00937, alkH, ald_2.
  5-Hydroxykynurenamine <=> 4,6-Dihydroxyquinoline. 5-Hydroxykynurenamine + H2O + Oxygen <=> 4,6-Dihydroxyquinoline + Ammonia + Hydrogen peroxide + H2O (R04908, EC 1.4.3.4). Catalysed by monoamine oxidase: rebO, puo.
  Selenohomocysteine <=> L-Selenomethionine. Selenohomocysteine + 5-Methyltetrahydropteroyltri-L-glutamate <=> L-Selenomethionine + Tetrahydropteroyltri-L-glutamate (R09365, EC 2.1.1.13, 2.1.1.14). Catalysed by 5-methyltetrahydrofolate--homocysteine methyltransferase: metH; 5-methyltetrahydropteroyltriglutamate--homocysteine methyltransferase: metE.
  L-Selenomethionine <=> Methaneselenol. L-Selenomethionine + H2O <=> Methaneselenol + Ammonia + 2-Oxobutanoate (R04770, EC 4.4.1.11). Catalysed by methionine-gamma-lyase: mdeA_2.
  L-Selenomethionine <=> Selenomethionyl-tRNA(Met). ATP + L-Selenomethionine + tRNA(Met) <=> AMP + Diphosphate + Selenomethionyl-tRNA(Met) (R04773, EC 6.1.1.10). Catalysed by methionyl-tRNA synthetase: metG (AUP74_01574).
  GA2 <=> Lactosylceramide. GA2 + H2O <=> Lactosylceramide + N-Acetyl-D-galactosamine (R03492, EC 3.2.1.52). Catalysed by hexosaminidase: chb.
  trans-3-Chloroacrylic acid <=> trans-3-Chloroallyl aldehyde. trans-3-Chloroallyl aldehyde + H2O <=> trans-3-Chloroacrylic acid + 2 H+ (R05237, EC 1.2.1.3). Catalysed by aldehyde dehydrogenase (NAD+): AUP74_00937, alkH, ald_2.
  trans-3-Chloroallyl aldehyde <=> trans-3-Chloro-2-propene-1-ol. trans-3-Chloro-2-propene-1-ol + NAD+ <=> trans-3-Chloroallyl aldehyde + NADH + H+ (R05233, EC 1.1.1.1). Catalysed by S-(hydroxymethyl)glutathione dehydrogenase / alcohol dehydrogenase: frmA.
  cis-3-Chloroacrylic acid <=> cis-3-Chloroallyl aldehyde. cis-3-Chloroallyl aldehyde + H2O <=> cis-3-Chloroacrylic acid + 2 H+ (R05238, EC 1.2.1.3). Catalysed by aldehyde dehydrogenase (NAD+): AUP74_00937, alkH, ald_2.
  cis-3-Chloroallyl aldehyde <=> cis-3-Chloro-2-propene-1-ol. cis-3-Chloro-2-propene-1-ol + NAD+ <=> cis-3-Chloroallyl aldehyde + NADH + H+ (R05234, EC 1.1.1.1). Catalysed by S-(hydroxymethyl)glutathione dehydrogenase / alcohol dehydrogenase: frmA.
  Chloroacetic acid <=> Chloroacetaldehyde. Chloroacetaldehyde + NAD+ + H2O <=> Chloroacetic acid + NADH + H+ (R05286, EC 1.2.1.3). Catalysed by aldehyde dehydrogenase (NAD+): AUP74_00937, alkH, ald_2.
  cis-2-Chloro-4-carboxymethylenebut-2-en-1,4-olide <=> 2-Chloromaleylacetate. cis-2-Chloro-4-carboxymethylenebut-2-en-1,4-olide + H2O <=> 2-Chloromaleylacetate (R05511, EC 3.1.1.45). Catalysed by carboxymethylenebutenolidase: clcD.
  1-(1-Alkenyl)-sn-glycero-3-phosphoethanolamine <=> O-1-Alk-1-enyl-2-acyl-sn-glycero-3-phosphoethanolamine. O-1-Alk-1-enyl-2-acyl-sn-glycero-3-phosphoethanolamine + H2O <=> 1-(1-Alkenyl)-sn-glycero-3-phosphoethanolamine + Carboxylate (R07379, EC 3.1.1.4). Catalysed by phospholipase A1/A2: pldA.
  4-Fluoromuconolactone <=> 2-Maleylacetate. 4-Fluoromuconolactone + H2O <=> 2-Maleylacetate + Hydrofluoric acid (R08121, EC 3.1.1.45). Catalysed by carboxymethylenebutenolidase: clcD.
  Linamarin <=> Acetone cyanohydrin. Linamarin + H2O <=> Acetone cyanohydrin + beta-D-Glucose (R10040, EC 3.2.1.21). Catalysed by beta-glucosidase: bglX_1, bglX_2.
  (S)-2-Aminobutanoate <=> 2-Oxobutanoate. (S)-2-Aminobutanoate + 2-Oxoglutarate <=> 2-Oxobutanoate + L-Glutamate (R10991, EC 2.6.1.42). Catalysed by branched-chain amino acid aminotransferase: ilvE, ilvK.
  (S)-2-Aminobutanoate <=> gamma-L-Glutamyl-L-2-aminobutyrate. ATP + L-Glutamate + (S)-2-Aminobutanoate <=> ADP + Orthophosphate + gamma-L-Glutamyl-L-2-aminobutyrate (R10993, EC 6.3.2.2). Catalysed by glutamate---cysteine ligase: gshA.
  gamma-L-Glutamyl-L-2-aminobutyrate <=> Ophthalmate. ATP + gamma-L-Glutamyl-L-2-aminobutyrate + Glycine <=> ADP + Orthophosphate + Ophthalmate (R10994, EC 6.3.2.3). Catalysed by glutathione synthase: gshB.
  H. pylori KDO2-lipid IVA <=> Stearoyl-KDO2-lipid IVA. Octadecanoyl-[acyl-carrier protein] + H. pylori KDO2-lipid IVA <=> Stearoyl-KDO2-lipid IVA + Acyl-carrier protein (R12193, EC 2.3.1.-). Catalysed by Kdo2-lipid IVA lauroyltransferase/acyltransferase: htrB_1, htrB_2.
  Acyl-[acyl-carrier protein] <=> Acyl phosphate. Acyl-[acyl-carrier protein] + Orthophosphate <=> Acyl phosphate + Acyl-carrier protein (R12240, EC 2.3.1.274). Catalysed by phosphate acyltransferase: plsX (AUP74_02634).
  Daidzin <=> Daidzein. Daidzin + H2O <=> Daidzein + beta-D-Glucose (R13051, EC 3.2.1.21). Catalysed by beta-glucosidase: bglX_1, bglX_2.
  D-Cysteate <=> Pyruvate. D-Cysteate + H2O <=> Pyruvate + HSO3- + Ammonia (R13759). Catalysed by L-cysteate sulfo-lyase: cuyA_1.
  Acyl-[acyl-carrier protein] + Malonyl-[acyl-carrier protein] <=> 3-Oxoacyl-[acyl-carrier protein] + CO2 + Acyl-carrier protein (R02768, EC 2.3.1.179, 2.3.1.41). Catalysed by 3-oxoacyl-[acyl-carrier-protein] synthase I: fabB; 3-oxoacyl-[acyl-carrier-protein] synthase II: fabF.

Other genes on the map
  AUP74_01911: hypothetical protein [K00404; EC 7.1.1.9]
  AUP74_01912: Cytochrome C oxidase, mono-heme subunit/FixO [K00405]
  ccoP2 (AUP74_01914): Cbb3-type cytochrome c oxidase subunit CcoP2 [K00406]
  AUP74_01913: Cbb3-type cytochrome oxidase component FixQ [K00407]
  petA (AUP74_03394): Ubiquinol-cytochrome c reductase iron-sulfur subunit [K00411; EC 7.1.1.8]
  fbcH (AUP74_03393): Cytochrome b/c1 [K00412]
  AUP74_01835: Fatty acid desaturase [K00507; EC 1.14.19.1]
  atpB_1 (AUP74_00894): ATP synthase subunit a [K02108]
  atpB_2 (AUP74_02562): ATP synthase subunit a [K02108]
  atpF_1 (AUP74_00892): ATP synthase subunit b [K02109]
  atpF_2 (AUP74_02560): ATP synthase subunit b [K02109]
  atpE_1 (AUP74_00893): ATP synthase subunit c [K02110]
  atpE_2 (AUP74_02561): ATP synthase subunit c, sodium ion specific [K02110]
  atpA_1 (AUP74_00890): ATP synthase subunit alpha [K02111; EC 7.1.2.2, 7.2.2.1]
  atpA_2 (AUP74_02559): ATP synthase subunit alpha [K02111; EC 7.1.2.2, 7.2.2.1]
  atpD_1 (AUP74_00888): ATP synthase subunit beta [K02112; EC 7.1.2.2, 7.2.2.1]
  atpD_2 (AUP74_02565): ATP synthase subunit beta [K02112; EC 7.1.2.2, 7.2.2.1]
  atpH (AUP74_00891): ATP synthase subunit delta [K02113]
  atpC (AUP74_00887): ATP synthase epsilon chain [K02114]
  AUP74_02564: F0F1 ATP synthase subunit epsilon [K02114]
  atpG (AUP74_00889): ATP synthase gamma chain [K02115]
  AUP74_02558: F0F1 ATP synthase subunit gamma [K02115]
  ctaG (AUP74_00951): Cytochrome c oxidase assembly protein CtaG [K02258]
  ctaD (AUP74_00950): Cytochrome c oxidase subunit 1 [K02274; EC 7.1.1.9]
  ctaC (AUP74_00949): Cytochrome c oxidase subunit 2 precursor [K02275; EC 7.1.1.9]
  ctaE (AUP74_00952): Cytochrome c oxidase subunit 3 [K02276; EC 7.1.1.9]
  ftsI (AUP74_03376): Peptidoglycan synthase FtsI precursor [K03587; EC 3.4.16.4]
  pbpG (AUP74_01076): Penicillin-binding protein 2D [K03814; EC 2.4.99.28]
  ndh (AUP74_00377): NADH dehydrogenase [K03885; EC 1.6.5.9]
  mrcB (AUP74_01325): Penicillin-binding protein 1B [K05365; EC 2.4.99.28, 3.4.16.4]
  mrcA (AUP74_01157): Penicillin-binding protein 1A [K05366; EC 2.4.99.28, 3.4.16.4]
  spoVD (AUP74_01705): Stage V sporulation protein D [K05515; EC 3.4.16.4]
  dacA (AUP74_01709): D-alanyl-D-alanine carboxypeptidase DacA precursor [K07258; EC 3.4.16.4]
  estB_1 (AUP74_00585): Esterase EstB [K21469; EC 3.4.16.4]

Modules complete in this genome
  Valine/isoleucine biosynthesis, pyruvate => valine / 2-oxobutanoate => isoleucine (M00019)
  Serine biosynthesis, glycerate-3P => serine (M00020)
  Cysteine biosynthesis, serine => cysteine (M00021)
  Shikimate pathway, phosphoenolpyruvate + erythrose-4P => chorismate (M00022)
  Tryptophan biosynthesis, chorismate => tryptophan (M00023)
  Tetrahydrofolate biosynthesis, GTP => THF (M00126)
  Histidine biosynthesis, PRPP => histidine (M00026)
  Ornithine biosynthesis, glutamate => ornithine (M00028)
  De novo purine biosynthesis, PRPP + glutamine => IMP (M00048)
  Adenine ribonucleotide biosynthesis, IMP => ADP,ATP (M00049)
  Guanine ribonucleotide biosynthesis, IMP => GDP,GTP (M00050)
  Pyrimidine ribonucleotide biosynthesis, UMP => UDP/UTP,CDP/CTP (M00052)
  Cytochrome c oxidase, cbb3-type (M00156)
  Ectoine biosynthesis, aspartate => ectoine (M00033)
  Deoxyribonucleotide biosynthesis, ADP/GDP/CDP/UDP => dATP/dGTP/dCTP/dUTP (M00053)
  Leucine degradation, leucine => acetoacetate + acetyl-CoA (M00036)
  beta-Oxidation, acyl-CoA synthesis (M00086)
  CMP-KDO biosynthesis, ribulose-5P => CMP-KDO (M00063)
  Histidine degradation, histidine => N-formiminoglutamate => glutamate (M00045)
  NADH:quinone oxidoreductase, prokaryotes (M00144)
  Succinate dehydrogenase, prokaryotes (M00149)
  Citrate cycle, first carbon oxidation, oxaloacetate => 2-oxoglutarate (M00010)
  Citrate cycle, second carbon oxidation, 2-oxoglutarate => oxaloacetate (M00011)
  Glyoxylate cycle (M00012)
  Glycolysis, core module involving three-carbon compounds (M00002)
  Pentose phosphate pathway (Pentose phosphate cycle) (M00004)
  PRPP biosynthesis, ribose-5P => PRPP (M00005)
  Pentose phosphate pathway, oxidative phase, glucose-6P => ribulose-5P (M00006)
  Glycolysis (Embden-Meyerhof pathway), glucose => pyruvate (M00001)
  NAD biosynthesis, aspartate => quinolinate => NAD (M00115)
  Ubiquinone biosynthesis, prokaryotes, chorismate (+ polyprenyl-PP) => ubiquinol (M00117)
  Glutathione biosynthesis, glutamate => glutathione (M00118)
  Pentose phosphate pathway, non-oxidative phase, fructose-6P => ribose-5P (M00007)
  Entner-Doudoroff pathway, glucose-6P => glyceraldehyde-3P + pyruvate (M00008)
  Citrate cycle (TCA cycle, Krebs cycle) (M00009)
  Proline biosynthesis, glutamate => proline (M00015)
  Lysine biosynthesis, succinyl-DAP pathway, aspartate => lysine (M00016)
  Coenzyme A biosynthesis, pantothenate => CoA (M00120)
  Heme biosynthesis, plants and bacteria, glutamate => heme (M00121)
  Biotin biosynthesis, pimeloyl-ACP/CoA => biotin (M00123)
  Pyridoxal phosphate biosynthesis, erythrose-4P => pyridoxal-P (M00124)
  Cytochrome c oxidase, prokaryotes (M00155)
  UDP-Glc biosynthesis, Glc => UDP-Glc (M00549)
  Betaine biosynthesis, choline => betaine (M00555)
  Glycine cleavage system (M00621)
  Isoleucine biosynthesis, threonine => 2-oxobutanoate => isoleucine (M00570)
  F-type ATPase, prokaryotes and chloroplasts (M00157)
  Phosphate acetyltransferase-acetate kinase pathway, acetyl-CoA => acetate (M00579)
  Leucine biosynthesis, 2-oxoisovalerate => 2-oxoisocaproate (M00432)
  Fatty acid biosynthesis, initiation (M00082)
  Fatty acid biosynthesis, elongation (M00083)
  CAM (Crassulacean acid metabolism), dark (M00168)
  Pyruvate oxidation, pyruvate => acetyl-CoA (M00307)
  beta-Oxidation (M00087)
  Phosphatidylethanolamine (PE) biosynthesis, PA => PS => PE (M00093)
  Arginine biosynthesis, ornithine => arginine (M00844)
  Siroheme biosynthesis, glutamyl-tRNA => siroheme (M00846)
  dTDP-L-Rha biosynthesis, Glc-1P => dTDP-L-Rha (M00793)
  Lipoic acid biosynthesis, plants and bacteria, octanoyl-ACP => dihydrolipoyl-E2/H (M00881)
  Proline degradation, proline => glutamate (M00970)
  UDP-GlcNAc biosynthesis, prokaryotes, Fru-6P => UDP-GlcNAc (M00909)
  UDP-MurNAc biosynthesis, Fru-6P => UDP-MurNAc (M00995)
  UDP-ManNAcA biosynthesis, UDP-GlcNAc => UDP-ManNAcA (M01014)
  UDP-MurNAc biosynthesis, anhMurNAc => UDP-MurNAc (M00996)
  Methylcitrate cycle (M00982)

Related pathways
  Glycolysis / Gluconeogenesis; Citrate cycle (TCA cycle); Pentose phosphate pathway; Pentose and glucuronate interconversions; Fructose and mannose metabolism; Galactose metabolism; Ascorbate and aldarate metabolism; Fatty acid biosynthesis; Fatty acid elongation; Fatty acid degradation; Steroid biosynthesis; Ubiquinone and other terpenoid-quinone biosynthesis; Oxidative phosphorylation; Arginine biosynthesis; Purine metabolism; Pyrimidine metabolism; Alanine, aspartate and glutamate metabolism; Glycine, serine and threonine metabolism; Monobactam biosynthesis; Cysteine and methionine metabolism; Valine, leucine and isoleucine degradation; Valine, leucine and isoleucine biosynthesis; Lysine biosynthesis; Lysine degradation; Arginine and proline metabolism; Carbapenem biosynthesis; Histidine metabolism; Tyrosine metabolism; Phenylalanine metabolism; Chlorocyclohexane and chlorobenzene degradation; Benzoate degradation; Fluorobenzoate degradation; Tryptophan metabolism; Phenylalanine, tyrosine and tryptophan biosynthesis; Novobiocin biosynthesis; beta-Alanine metabolism; Taurine and hypotaurine metabolism; Selenocompound metabolism; Cyanoamino acid metabolism; D-Amino acid metabolism; Glutathione metabolism; Starch and sucrose metabolism; Other glycan degradation; Amino sugar and nucleotide sugar metabolism; Streptomycin biosynthesis; Polyketide sugar unit biosynthesis; Acarbose and validamycin biosynthesis; Lipopolysaccharide biosynthesis; O-Antigen nucleotide sugar biosynthesis; Exopolysaccharide biosynthesis; Peptidoglycan biosynthesis; Teichoic acid biosynthesis; Glycerolipid metabolism; Inositol phosphate metabolism; Glycerophospholipid metabolism; Ether lipid metabolism; Arachidonic acid metabolism; alpha-Linolenic acid metabolism; Sphingolipid metabolism; Pyruvate metabolism; Toluene degradation; Chloroalkane and chloroalkene degradation; Naphthalene degradation; Aminobenzoate degradation; Glyoxylate and dicarboxylate metabolism; Propanoate metabolism; Styrene degradation; Butanoate metabolism; C5-Branched dibasic acid metabolism; One carbon pool by folate; Methane metabolism; Thiamine metabolism; Riboflavin metabolism; Vitamin B6 metabolism; Nicotinate and nicotinamide metabolism; Pantothenate and CoA biosynthesis; Biotin metabolism; Lipoic acid metabolism; Folate biosynthesis; Porphyrin metabolism; Terpenoid backbone biosynthesis; Pinene, camphor and geraniol degradation; Nitrogen metabolism; Sulfur metabolism; Caprolactam degradation; Degradation of flavonoids; Biosynthesis of various plant secondary metabolites; Biosynthesis of unsaturated fatty acids
